Triacylglycerol Degradation TG(22:1(13Z)/20:1(13Z)/22:0) (SMP0014172, PW015036)

Organism: Arabidopsis thaliana
Category: Metabolite Pathway / Metabolic

Summary:
In higher plants, the primary seed storage reserve is triacylglycerol rather than carbohydrates. Thus, triacylglycerol degradation is an important pathway from which plants obtain energy for growth. First, triacylglycerol lipase, an enzyme localized to the oil body (storage vacuole) membrane, catalyzes the conversion of a triglyceride into a 1,2-diglyceride. Second, the predicted enzyme diglyceride lipase (coloured orange in the image) is theorized to catalyze the conversion of a 1,2-diglyceride iinto a 2-acylglycerol. Third, a 2-acylglycerol is spontaneously converted into a 1-monoglyceride. Fourth, acylhydrolase catalyzes the conversion of a 1-monoglyceride into glycerol. Fifth, glycerol kinase catalyzes the conversion of glycerol into glycerol 3-phosphate. Sixth, glycerol-3-phosphate dehydrogenase (coloured dark green in the image), localized to the mitochondrial inner membrane, catalyzes the conversion of glycerol 3-phosphate into glycerone phosphate.

Reactions and transport:
1. TG(22:1(13Z)/20:1(13Z)/22:0) + Water => DG(22:1(13Z)/20:1(13Z)/0:0) + Hydrogen Ion + Behenic acid; catalyst: triacylglycerol lipase (SDP1); EC 3.1.1.3
2. Water + DG(22:1(13Z)/20:1(13Z)/0:0) => Hydrogen Ion + MG(0:0/20:1(13Z)/0:0) + Erucic acid; catalyst: diglyceride lipase (?); EC 3.1.1.34/3.1.1.79
3. MG(0:0/20:1(13Z)/0:0) => MG(20:1(13Z)/0:0/0:0); spontaneous
4. Water + MG(20:1(13Z)/0:0/0:0) => Glycerol + Paullinic acid + Hydrogen Ion; catalyst: acylhydrolase (DSEL); EC 3.1.1.23
5. Glycerol + Adenosine triphosphate <=> Adenosine diphosphate + Hydrogen Ion + Glycerol 3-phosphate; catalyst: glycerol kinase (NHO1); EC 2.7.1.30
6. Transport: Glycerol 3-phosphate [Cytosol] => Glycerol 3-phosphate [Mitochondrial Inner Membrane]; transporter: glycerol 3-phosphate transporter (?)
7. Glycerol 3-phosphate + an electron-transfer quinone => Glycerone phosphate + electron-transfer quinol; catalyst: glycerol-3-phosphate dehydrogenase (SDP6); EC 1.1.5.3

Linked pathways:
diacylglycerol and triacylglycerol biosynthesis via TG(22:1(13Z)/20:1(13Z)/22:0)

Proteins:
glycerol kinase (NHO1, Q9M8L4); acylhydrolase (DSEL, O49523); glycerol 3-phosphate transporter (?, Z0Z000); glycerol-3-phosphate dehydrogenase (SDP6, Q9SS48); diglyceride lipase (?, Z0Z000); triacylglycerol lipase (SDP1, Q9LZA6)

Metabolites:
Adenosine diphosphate; Adenosine triphosphate; Behenic acid; DG(22:1(13Z)/20:1(13Z)/0:0); Erucic acid; Glycerol; Glycerol 3-phosphate; Glycerone phosphate; Hydrogen Ion; MG(0:0/20:1(13Z)/0:0); MG(20:1(13Z)/0:0/0:0); Paullinic acid; TG(22:1(13Z)/20:1(13Z)/22:0); Water; an electron-transfer quinone; electron-transfer quinol

References:
PMID 22303259, PMID 21477884, PMID 14756771, PMID 12586344, PMID 11130712, PMID 27862469, PMID 11130713